blankName (bsc-life/mteapy): Oxidative phosphorylation
Organism: Homo sapiens
10 reactions and 106 genes.

1. diphosphate phosphohydrolase, EC 3.6.1.1
   H2O + PPi => H+ + 2 Pi  (endoplasmic reticulum)
   Genes: LHPP or PPA2 or PRUNE1 or PPA1
   Evidence: PMID 10542310, 16300924

2. diphosphate phosphohydrolase, EC 3.6.1.1
   H2O + PPi => H+ + 2 Pi  (cytosol)
   Genes: LHPP or PPA2 or PRUNE1 or PPA1
   Evidence: PMID 10542310, 16300924

3. diphosphate phosphohydrolase, EC 3.6.1.1
   H2O + PPi => H+ + 2 Pi  (peroxisome)
   Genes: LHPP or PPA2 or PRUNE1 or PPA1
   Evidence: PMID 10542310, 16300924

4. MAR06911, EC 1.5.5.1
   FADH2 + ubiquinone <=> FAD + ubiquinol  (mitochondria)
   Genes: ETFA or ETFB or ETFDH or PRODH or PRODH2 or GPD2 or DHODH or CHDH
   Evidence: PMID 34428349

5. diphosphate phosphohydrolase, EC 3.6.1.1
   H2O + PPi => H+ + 2 Pi  (mitochondria)
   Genes: LHPP or PPA2 or PRUNE1 or PPA1
   Evidence: PMID 10542310, 16300924

6. ATP phosphohydrolase, EC 3.6.1.3, 3.6.1.5, 3.6.3.1, 3.6.3.10, 3.6.3.14, 3.6.3.8, 3.6.3.9, 3.6.4.3, 3.6.4.4, 3.6.4.6, 3.6.4.12, 3.6.4.13
   ADP [mitochondria] + Pi [mitochondria] + 3 H+ [inner mitochondria] => ATP [mitochondria] + 2 H+ [mitochondria] + H2O [mitochondria]
   Genes: ATP5F1D and ATP5F1B and ATP5PB and ATP5F1E and ATP5MC2 and ATP5F1A and ATP5MC3 and ATP5PF and ATP5MJ and ATP5MC1 and ATP5F1C and ATP5MG and ATP5PD and ATP5ME and ATP5MK and MT-ATP6 and MT-ATP8 and ATP5MF and ATP5PO and ATP5MGL and ATP5F1EP2
   Evidence: PMID 2687158

7. NADH:ubiquinone oxidoreductase, EC 1.6.5.3
   5 H+ [mitochondria] + NADH [mitochondria] + ubiquinone [mitochondria] => NAD+ [mitochondria] + ubiquinol [mitochondria] + 4 H+ [inner mitochondria]
   Genes: NDUFAB1 and NDUFS1 and NDUFB4 and NDUFB2 and NDUFB7 and NDUFC1 and NDUFS8 and NDUFS7 and NDUFB3 and NDUFA8 and NDUFA1 and NDUFA5 and NDUFA10 and NDUFA2 and NDUFB5 and NDUFA9 and NDUFB10 and NDUFS6 and NDUFB11 and NDUFB9 and NDUFC2 and NDUFS2 and NDUFV3 and NDUFS4 and NDUFB6 and NDUFB8 and NDUFV1 and NDUFS5 and NDUFA3 and NDUFA11 and NDUFV2 and NDUFB1 and NDUFA12 and NDUFA6 and NDUFA13 and COXFA4 and MT-ND6 and MT-ND2 and MT-ND5 and MT-ND3 and MT-ND4 and MT-ND1 and MT-ND4L and NDUFS3 and NDUFA7
   Evidence: PMID 27626371, 12611891

8. ferrocytochrome-c:oxygen oxidoreductase, EC 1.9.3.1
   4 ferrocytochrome C [mitochondria] + 8 H+ [mitochondria] + O2 [mitochondria] => 4 ferricytochrome C [mitochondria] + 2 H2O [mitochondria] + 4 H+ [inner mitochondria]
   Genes: MT-CO1 and MT-CO2 and MT-CO3 and (COX4I1 or COX4I2) and COX5A and COX5B and (COX6A1 or COX6A2) and (COX6B1 or COX6B2) and COX6C and (COX7A1 or COX7A2) and COX7B and COX7B2 and COX7C and COX8A and COXFA4
   Evidence: PMID 3030416

9. MAR06918, EC 1.10.2.2
   2 ferricytochrome C [mitochondria] + 2 H+ [mitochondria] + ubiquinol [mitochondria] => 2 ferrocytochrome C [mitochondria] + ubiquinone [mitochondria] + 4 H+ [inner mitochondria]
   Genes: UQCRC1 and UQCR11 and UQCRC2 and UQCRB and UQCRQ and UQCRFS1 and UQCRH and CYC1 and UQCR10 and MT-CYB
   Evidence: PMID 459885

10. CYOOm3i
   4 ferrocytochrome C [mitochondria] + 7.92 H+ [mitochondria] + O2 [mitochondria] => 4 ferricytochrome C [mitochondria] + 1.96 H2O [mitochondria] + 0.02 O2- [mitochondria] + 4 H+ [inner mitochondria]
   Genes: MT-CO1 and MT-CO2 and MT-CO3 and (COX4I1 or COX4I2) and COX5A and COX5B and (COX6A1 or COX6A2) and (COX6B1 or COX6B2) and COX6C and (COX7A1 or COX7A2) and COX7B and COX7B2 and COX7C and COX8A and COXFA4
   Note: This is ROS version of Complex IV, and blocked by default Closed in the default model.

Genes: LHPP, PPA2, PRUNE1, PPA1, ETFA, ETFB, ETFDH, PRODH, PRODH2, GPD2, DHODH, CHDH, MT-CO1, MT-CO2, MT-CO3, COX4I1, COX4I2, COX5A, COX5B, COX6A1, COX6A2, COX6B1, COX6B2, COX6C, COX7A1, COX7A2, COX7B, COX7B2, COX7C, COX8A, COXFA4, ATP5F1D, ATP5F1B, ATP5PB, ATP5F1E, ATP5MC2, ATP5F1A, ATP5MC3, ATP5PF, ATP5MJ, ATP5MC1, ATP5F1C, ATP5MG, ATP5PD, ATP5ME, ATP5MK, MT-ATP6, MT-ATP8, ATP5MF, ATP5PO, ATP5MGL, ATP5F1EP2, UQCRC1, UQCR11, UQCRC2, UQCRB, UQCRQ, UQCRFS1, UQCRH, CYC1, UQCR10, MT-CYB, NDUFAB1, NDUFS1, NDUFB4, NDUFB2, NDUFB7, NDUFC1, NDUFS8, NDUFS7, NDUFB3, NDUFA8, NDUFA1, NDUFA5, NDUFA10, NDUFA2, NDUFB5, NDUFA9, NDUFB10, NDUFS6, NDUFB11, NDUFB9, NDUFC2, NDUFS2, NDUFV3, NDUFS4, NDUFB6, NDUFB8, NDUFV1, NDUFS5, NDUFA3, NDUFA11, NDUFV2, NDUFB1, NDUFA12, NDUFA6, NDUFA13, MT-ND6, MT-ND2, MT-ND5, MT-ND3, MT-ND4, MT-ND1, MT-ND4L, NDUFS3, NDUFA7